One subsystem of Klebsiella_aerogenes_MODEL (pavan-kumar-s/community_modelling), a genome-scale metabolic model of Klebsiella aerogenes: 3 reactions and 4 genes.
The model file names no subsystems; reactions are grouped by the subsystem or pathway that their identifiers have in BiGG, VMH, KEGG or MetaCyc, so a group may be only a fragment of its pathway.

- L-Serine + Homocysteine <-> H2O + Cystathionine in the cytosol. L-Serine hydro-lyase (adding homocysteine) (EC 4.2.1.22), encoded by Klebsiella_aerogenes.CDS.1112.
- trdrd + L-Methionine Sulfoxide <-> H2O + L-Methionine + trdox in the cytosol. L-methionine-S-oxide reductase (EC 1.8.4.5), encoded by Klebsiella_aerogenes.CDS.3494 and Klebsiella_aerogenes.CDS.3722.
- H2O + L-Methionine + trdox <-> trdrd + L-Methionine (R)-S-oxide in the cytosol. L-methionine:thioredoxin-disulfide S-oxidoreductase [L-methionine (R)-S-oxide-forming] (EC 1.8.4.14), encoded by Klebsiella_aerogenes.CDS.416.

Subsystem: Methionine Metabolism